4-nitrophenol degradation II in an organism or community that the file does not name
Subsystem of agita_genomic (mishakula-group/Dechloromonas_agitata_GSM), a genome-scale metabolic model of an organism or community that the file does not name. It holds 3 reactions and 2 genes.

1. 3-oxoadipate:NAD+ oxidoreductase, EC 1.3.1.32
   H+-c0 + NADH-c0 + Maleylacetate → NAD-c0 + 3-Oxoadipate-c0  (cytosol)
   Genes: NZ_KI912532_1_1338018_1336594 or NZ_KI912532_1_1972421_1970919

2. 3-oxoadipate:NADP+ oxidoreductase, EC 1.3.1.32
   H+-c0 + NADPH-c0 + Maleylacetate → NADP-c0 + 3-Oxoadipate-c0  (cytosol)
   Genes: NZ_KI912532_1_1338018_1336594 or NZ_KI912532_1_1972421_1970919

3. maleylacetate reductase, EC 1.3.1.32
   H+-c0 + NADH-c0 + 5-Methylmaleylacetate → NAD-c0 + 2-Methyl-3-oxoadipate  (cytosol)
   Genes: NZ_KI912532_1_1338018_1336594 or NZ_KI912532_1_1972421_1970919

Genes: NZ_KI912532_1_1338018_1336594, NZ_KI912532_1_1972421_1970919